# Cardiolipin Biosynthesis CL(i-15:0/16:0/17:0/i-19:0) (PW237672)

Organism: Homo sapiens
Category: Metabolic

## Description
Cardiolipin (CL) is an important component of the inner mitochondrial membrane where it constitutes about 20% of the total lipid composition. It is essential for the optimal function of numerous enzymes that are involved in mitochondrial energy metabolism (Wikipedia). Cardiolipin biosynthesis occurs mainly in the mitochondria, but there also exists an alternative synthesis route for CDP-diacylglycerol that takes place in the endoplasmic reticulum. This second route may supplement this pathway. All membrane-localized enzymes are coloured dark green in the image. First, dihydroxyacetone phosphate (or glycerone phosphate) from glycolysis is used by the cytosolic enzyme glycerol-3-phosphate dehydrogenase [NAD(+)] to synthesize sn-glycerol 3-phosphate. Second, the mitochondrial outer membrane enzyme glycerol-3-phosphate acyltransferase esterifies an acyl-group to the sn-1 position of sn-glycerol 3-phosphate to form 1-acyl-sn-glycerol 3-phosphate (lysophosphatidic acid or LPA). Third, the enzyme 1-acyl-sn-glycerol-3-phosphate acyltransferase converts LPA into phosphatidic acid (PA or 1,2-diacyl-sn-glycerol 3-phosphate) by esterifying an acyl-group to the sn-2 position of the glycerol backbone. PA is then transferred to the inner mitochondrial membrane to continue cardiolipin synthesis. Fourth, magnesium-dependent phosphatidate cytidylyltransferase catalyzes the conversion of PA into CDP-diacylglycerol. Fifth, CDP-diacylglycerol--glycerol-3-phosphate 3-phosphatidyltransferase synthesizes phosphatidylglycerophosphate (PGP). Sixth, phosphatidylglycerophosphatase and protein-tyrosine phosphatase dephosphorylates PGP to form phosphatidylglycerol (PG). Last, cardiolipin synthase catalyzes the synthesis of cardiolipin by transferring a phosphatidyl group from a second CDP-diacylglycerol to PG. It requires a divalent metal cation cofactor.

## Reactions among these elements
1. Dihydroxyacetone phosphate + NADH => Glycerol 3-phosphate + NAD; enzyme: Glycerol-3-phosphate dehydrogenase [NAD(+)], cytoplasmic (GPD1)
2. Isopentadecanoyl-CoA + Glycerol 3-phosphate => Coenzyme A + LysoPA(i-15:0/0:0); enzyme: Glycerol-3-phosphate acyltransferase

## Proteins
Glycerol-3-phosphate dehydrogenase [NAD(+)], cytoplasmic (GPD1, P21695); 1-Acyl-sn-glycerol-3-phosphate acyltransferase epsilon (AGPAT5, Q9NUQ2); Phosphatidate cytidylyltransferase 2 (CDS2, O95674); CDP-diacylglycerol--glycerol-3-phosphate 3-phosphatidyltransferase, mitochondrial (PGS1, Q32NB8); Phosphatidylglycerophosphatase and protein-tyrosine phosphatase 1 (PTPMT1, Q8WUK0); Cardiolipin synthase (CRLS1, Q9UJA2); Glycerol-3-phosphate acyltransferase

## Genes in the diagram
GPAM

## Metabolites
Coenzyme A; Cytidine monophosphate; Cytidine triphosphate; Dihydroxyacetone phosphate; Glycerol 3-phosphate; Hydrogen Ion; Isopentadecanoyl-CoA; LysoPA(i-15:0/0:0); NAD; NADH; PA(i-15:0/16:0); PG(16:0/16:0); Phosphate; Pyrophosphate; Water

## References
PMID 16678169, PMID 21173190, PMID 22409430, PMID 18238778, PMID 16460752